Sulfur Metabolism (Methanesulfonate) (SMP0439642)

Organism: Buchnera aphidicola str. Sg (Schizaphis graminum)
Category: Metabolite Pathway / Metabolic
Propagated by homology from SMP0000944

Description
The sulfur metabolism pathway starts in three possible ways. The first is the uptake of sulfate through an active transport reaction via a sulfate transport system containing an ATP-binding protein which hydrolyses ATP. Sulfate is converted by the sulfate adenylyltransferase enzymatic complex to adenosine phosphosulfate through the addition of adenine from a molecule of ATP, along with one phosphate group. Adenosine phosphosulfate is further converted to phoaphoadenosine phosphosulfate through an ATP hydrolysis and dehydrogenation reaction by the adenylyl-sulfate kinase. Phoaphoadenosine phosphosulfate is finally dehydrogenated and converted to sulfite by phosphoadenosine phosphosulfate reductase. This reaction requires magnesium, and adenosine 3',5'-diphosphate is the bi-product. A thioredoxin is also oxidized. Sulfite can also be produced from the dehydrogenation of cyanide along with the conversion of thiosulfate to thiocyanate by the thiosulfate sulfurtransferase enzymatic complex. Sulfite next undergoes a series of reactions that lead to the production of pyruvic acid, which is a precursor for pathways such as gluconeogenesis. The first reaction in this series is the conversion of sulfite to hydrogen sulfide through hygrogenation and the deoxygenation of sulfite to form a water molecule. The reaction is catalyzed by the sulfite reductase [NADPH] flavoprotein alpha and beta components. Siroheme, 4Fe-4S, flavin mononucleotide, and FAD function as cofactors or prosthetic groups. Hydrogen sulfide next undergoes dehydrogenation in a reversible reaction to form L-Cysteine and acetic acid, via the cysteine synthase complex and the coenzyme pyridoxal 5'-phosphate. L-Cysteine is dehydrogenated and converted to 2-aminoacrylic acid (a bronsted acid) and hydrogen sulfide(which may be reused) by a larger enzymatic complex composed of cysteine synthase A/B, protein malY, cystathionine-β-lyase, and tryptophanase, along with the coenzyme pyridoxal 5'-phosphate. 2-aminoacrylic acid isomerizes to 2-iminopropanoate, which along with a water molecule and a hydrogen ion is lastly converted to pyruvic acid and ammonium in a spontaneous fashion. The second possible initial starting point for sulfur metabolism is the import of taurine(an alternate sulfur source) into the cytoplasm via the taurine ABC transporter complex. Taurine, oxoglutaric acid, and oxygen are converted to sulfite by the alpha-ketoglutarate-dependent taurine dioxygenase. Carbon dioxide, succinic acid, and aminoacetaldehyde are bi-products of this reaction. Sulfite next enters pyruvic acid synthesis as already described. The third variant of sulfur metabolism starts with the import of an alkyl sulfate, in this case 1-butanesulfonate, into the cytoplasm via an aliphatic sulfonate ABC transporter complex which hydrolyses ATP. 1-butanesulfonate is dehydrogenated and along with oxygen is converted to sulfite and betaine aldehyde by the FMNH2-dependent alkanesulfonate monooxygenase enzyme. Water and flavin mononucleotide(which is used in a subsequent reaction as a prosthetic group) are also produced. Sulfite is next converted to pyruvic acid by the process already described.